AGORA2 Capnocytophaga ochracea DSM 7271: Plant polysaccharide degradation
Organism: Capnocytophaga ochracea DSM 7271
5 reactions and 2 genes.

reaction | equation | compartment | EC | gene rule | PMID
DEXTRAN40epp: alpha-dextrin endo-1,6-alpha-glucosidase/ pullulanase, periplasmatic | Dextran 40, 1,6-alpha-D-Glucan + 40 H2O => 40 Maltose | periplasm | - | - | -
INULINASE: Inulin degradation by beta-2->1-fructanase | 29 H2O + Chicory inulin => 29 D-Fructose + D-glucose | cytosol | - | - | -
RAFH: raffinose hydrolyzing enzyme | H2O + Raffinose => D-Fructose + Melibiose | cytosol | 3.2.1.26 | g.1959.peg.1063 | -
GALS3: a-galactosidase (melibiose) | H2O + Melibiose => D-Galactose + D-glucose | cytosol | 3.2.1.22 | - | -
SUCR: sucrose hydrolyzing enzyme | H2O + Sucrose => D-Fructose + D-glucose | cytosol | 3.2.1.26 | g.1959.peg.1843 | -

Genes: g.1959.peg.1063, g.1959.peg.1843